Acidaminococcus fermentans DSM 20731 (complicatedZ/CGP): Pyrimidine synthesis
Organism: Acidaminococcus fermentans DSM 20731
20 reactions and 8 genes.
The model file names no subsystems; reactions are grouped by the subsystem or pathway that their identifiers have in BiGG, VMH, KEGG or MetaCyc, so a group may be only a fragment of its pathway.

1. Carbamoyl-Phosphate Synthase (Glutamine-Hydrolysing) (CBPS), EC 6.3.5.5
   2 ATP + L-glutamine + H2O + Bicarbonate => 2 ADP + Carbamoyl phosphate + L-glutamate + 2 H+ + phosphate  (cytosol)
   Genes: 591001.3.1291_1.peg or 591001.3.1292_4.peg
   Rhea 18636; KEGG R00575; MetaNetX MNXR96485

2. aspartate carbamoyltransferase (ASPCT), EC 2.1.3.2
   L-aspartate + Carbamoyl phosphate => N-Carbamoyl-L-aspartate + H+ + phosphate  (cytosol)
   Genes: 591001.3.1294_5.peg
   Rhea 20016; KEGG R01397; MetaNetX MNXR96080

3. CTP Synthase (Glutamine) (CTPS2), EC 6.3.4.2
   ATP + L-glutamine + H2O + UTP => ADP + CTP + L-glutamate + 2 H+ + phosphate  (cytosol)
   Genes: 591001.3.1608_19.peg
   Rhea 26429; KEGG R00573; MetaNetX MNXR96945

4. Orotidine-5-phosphate pyrophosphate phosphoribosyltransferase (OROTPT), EC 2.4.2.10
   Orotate + 5-Phospho-alpha-D-ribose 1-diphosphate => Orotidine 5-phosphate + Diphosphate  (cytosol)
   Genes: 591001.3.1287_13.peg
   MetaNetX MNXR69599

5. Orotidine-5-Phosphate Decarboxylase (OMPDC), EC 4.1.1.23
   H+ + Orotidine 5-phosphate => CO2 + UMP  (cytosol)
   Genes: 591001.3.1288_14.peg
   Rhea 11599; KEGG R00965; MetaNetX MNXR102190

6. thymidine kinase GTPThymidine (TMDK2), EC 2.7.1.21
   GTP + Thymidine => dTMP + GDP + H+  (cytosol)

7. Uridine Kinase (ATP:Uridine) (URIK1), EC 2.7.1.213, 2.7.1.48
   ATP + Uridine => ADP + H+ + UMP  (cytosol)
   Genes: g.2555.peg.1003
   KEGG R00964; MetaNetX MNXR105162

8. uridine kinase (GTP:Uridine) (URIK2), EC 2.7.1.48
   GTP + Uridine => GDP + H+ + UMP  (cytosol)
   Genes: g.2555.peg.1003
   KEGG R00968; MetaNetX MNXR105163

9. uridine kinase (ITP:Uridine) (URIK3), EC 2.7.1.48
   ITP(3-) + Uridine => H+ + IDP(3-) + UMP  (cytosol)
   Genes: g.2555.peg.1003
   KEGG R00970; MetaNetX MNXR105164

10. cytidine kinase (dCTP:Cytidine) (URIK10), EC 2.7.1.48
   Cytidine + dCTP => CMP + dCDP + H+  (cytosol)
   Genes: g.29550.CDS.1827
   MetaNetX MNXR73903

11. cytidine kinase (dUTP:Cytidine) (URIK11), EC 2.7.1.48
   Cytidine + dUTP => CMP + dUDP + H+  (cytosol)
   Genes: g.29550.CDS.1827
   MetaNetX MNXR73904

12. cytidine kinase (dATP:Cytidine) (URIK12), EC 2.7.1.48
   Cytidine + dATP => CMP + dADP + H+  (cytosol)
   Genes: g.29550.CDS.1827
   MetaNetX MNXR59265

13. cytidine kinase (dGTP:Cytidine) (URIK13), EC 2.7.1.48
   Cytidine + dGTP => CMP + dGDP + H+  (cytosol)
   Genes: g.29550.CDS.1827
   MetaNetX MNXR73843

14. cytidine kinase (dTTP:Cytidine) (URIK14), EC 2.7.1.48
   Cytidine + dTTP => CMP + dTDP + H+  (cytosol)
   Genes: g.29550.CDS.1827
   MetaNetX MNXR73844

15. uridine kinase (UTP:Uridine) (URIK4), EC 2.7.1.48
   Uridine + UTP => H+ + UDP + UMP  (cytosol)
   Genes: g.29550.CDS.1827
   MetaNetX MNXR73712

16. uridine kinase (dCTP:Uridine) (URIK5), EC 2.7.1.48
   dCTP + Uridine => dCDP + H+ + UMP  (cytosol)
   Genes: g.29550.CDS.1827
   MetaNetX MNXR73895

17. uridine kinase (dUTP:Uridine) (URIK6), EC 2.7.1.48
   dUTP + Uridine => dUDP + H+ + UMP  (cytosol)
   Genes: g.29550.CDS.1827
   MetaNetX MNXR73896

18. uridine kinase (dATP:Uridine) (URIK7), EC 2.7.1.48
   dATP + Uridine => dADP + H+ + UMP  (cytosol)
   Genes: g.29550.CDS.1827
   MetaNetX MNXR59266

19. uridine kinase (dGTP:Uridine) (URIK8), EC 2.7.1.48
   dGTP + Uridine => dGDP + H+ + UMP  (cytosol)
   Genes: g.29550.CDS.1827
   MetaNetX MNXR73814

20. uridine kinase (dTTP:Uridine) (URIK9), EC 2.7.1.48
   dTTP + Uridine => dTDP + H+ + UMP  (cytosol)
   Genes: g.29550.CDS.1827
   MetaNetX MNXR73845

Genes: 591001.3.1294_5.peg, 591001.3.1291_1.peg, 591001.3.1292_4.peg, 591001.3.1608_19.peg, 591001.3.1288_14.peg, 591001.3.1287_13.peg, g.2555.peg.1003, g.29550.CDS.1827